One subsystem of output_pathwaytools_UTI89 (PaulineGHG/aucomana), a genome-scale metabolic model of an organism or community that the file does not name: 4 reactions and 17 genes.

1. fumarate hydratase class I, anaerobic
   (S)-malate <-> H2O + fumarate  (cytosol)
   Genes: (UTI89_C1799) or (UTI89_C4715) or (UTI89_C1800)

2. aromatic amino acid transport protein AroP
   an electron-transfer quinone + succinate <-> an electron-transfer quinol + fumarate  (cytosol)
   Genes: (UTI89_C4753) or (UTI89_C0120) or (UTI89_C4751) or (UTI89_C0718) or (UTI89_C0719) or (UTI89_C0720) or (UTI89_C4752) or (UTI89_C0717)

3. hypothetical oxidoreductase YbiC
   (S)-malate + NAD+ <-> oxaloacetate + NADH + H+  (cytosol)
   Genes: (UTI89_C0804) or (UTI89_C2490) or (UTI89_C1697) or (UTI89_C3667) or (UTI89_C4117)

4. ATP phosphoenolpyruvate carboxykinase
   oxaloacetate + ATP -> phosphoenolpyruvate + ADP + CO2  (cytosol)
   Genes: UTI89_C3903

Genes: UTI89_C1799, UTI89_C4715, UTI89_C1800, UTI89_C0804, UTI89_C2490, UTI89_C1697, UTI89_C3667, UTI89_C4117, UTI89_C3903, UTI89_C4753, UTI89_C0120, UTI89_C4751, UTI89_C0718, UTI89_C0719, UTI89_C0720, UTI89_C4752, UTI89_C0717

Subsystem: superpathway of glyoxylate cycle and fatty acid degradation